# Drug metabolism - other enzymes - Mycobacterium tuberculosis Beijing/NITR203
KEGG pathway mtj00983
Organism: Mycobacterium tuberculosis Beijing/NITR203 (Prokaryotes > Bacteria > Actinomycetota > Mycobacterium)
Genes are placed on KEGG's reference pathway by orthology. The organism may not use every step.
Class: Metabolism > Xenobiotics biodegradation and metabolism

Reactions
  5'-Deoxy-5-fluorocytidine => Doxifluridine (JP19/INN). 5'-Deoxy-5-fluorocytidine + H2O <=> 5'-Deoxy-5-fluorouridine + Ammonia (R08221, EC 3.5.4.5). Catalysed by cytidine deaminase: J112_17815.
  Doxifluridine (JP19/INN) => Fluorouracil (JP19/USP/INN). 5'-Deoxy-5-fluorouridine + Orthophosphate <=> 5-FU + 5-Deoxyribose-1-phosphate (R08222, EC 2.4.2.4). Catalysed by thymidine phosphorylase: deoA (J112_17810).
  5-Fluorodeoxyuridine diphosphate => 5-Fluorodeoxyuridine triphosphate. ATP + 5-Fluorodeoxyuridine diphosphate <=> ADP + 5-Fluorodeoxyuridine triphosphate (R11895, EC 2.7.4.6). Catalysed by nucleoside-diphosphate kinase: ndk (J112_13135).
  5-Fluorodeoxyuridine triphosphate => 5-Fluorodeoxyuridine monophosphate. 5-Fluorodeoxyuridine triphosphate + H2O <=> 5-Fluorodeoxyuridine monophosphate + Diphosphate (R11896, EC 3.6.1.23). Catalysed by dUTP diphosphatase: dut (J112_14455).
  5-Fluorouridine diphosphate => 5-Fluorouridine triphosphate. ATP + 5-Fluorouridine diphosphate <=> ADP + 5-Fluorouridine triphosphate (R11894, EC 2.7.4.6). Catalysed by nucleoside-diphosphate kinase: ndk.
  Fluorouracil (JP19/USP/INN) <=> Floxuridine (USP/INN). 5-FU + 2-Deoxy-D-ribose 1-phosphate <=> 5-Fluorodeoxyuridine + Orthophosphate (R08230, EC 2.4.2.4). Catalysed by thymidine phosphorylase: deoA.
  6-Methylmercaptopurine => 6-Methylthiopurine 5'-monophosphate ribonucleotide. 6-Methylmercaptopurine + 5-Phospho-alpha-D-ribose 1-diphosphate <=> 6-Methylthiopurine 5'-monophosphate ribonucleotide + Diphosphate (R08238, EC 2.4.2.8). Catalysed by hypoxanthine phosphoribosyltransferase: J112_19485.
  Mercaptopurine (INN) => 6-Thioinosine-5'-monophosphate. 6-Mercaptopurine + 5-Phospho-alpha-D-ribose 1-diphosphate <=> 6-Thioinosine-5'-monophosphate + Diphosphate (R08237, EC 2.4.2.8). Catalysed by hypoxanthine phosphoribosyltransferase: J112_19485.
  6-Thioinosine-5'-monophosphate => 6-Thioxanthine 5'-monophosphate. 6-Thioinosine-5'-monophosphate + NAD+ + H2O <=> 6-Thioxanthine 5'-monophosphate + NADH + H+ (R08240, EC 1.1.1.205). Catalysed by IMP dehydrogenase: J112_18345.
  6-Thioxanthine 5'-monophosphate => 6-Thioguanosine monophosphate. 6-Thioxanthine 5'-monophosphate + ATP + L-Glutamine + H2O <=> 6-Thioguanosine monophosphate + AMP + Diphosphate + L-Glutamate (R08244, EC 6.3.5.2). Catalysed by GMP synthase (glutamine-hydrolysing): guaA (J112_18275).
  6-Mercaptopurine ribonucleoside triphosphate => 6-Thioinosine-5'-monophosphate. 6-Mercaptopurine ribonucleoside triphosphate + H2O <=> 6-Thioinosine-5'-monophosphate + Diphosphate (R08243, EC 3.6.1.66). Catalysed by XTP/dITP diphosphohydrolase: J112_07230.
  Tioguanine (INN) => 6-Thioguanosine monophosphate. Thioguanine + 5-Phospho-alpha-D-ribose 1-diphosphate <=> 6-Thioguanosine monophosphate + Diphosphate (R08245, EC 2.4.2.8). Catalysed by hypoxanthine phosphoribosyltransferase: J112_19485.
  Isoniazid (JP19/USP/INN) => N-Acetylisoniazid. Acetyl-CoA + Isoniazid <=> CoA + N-Acetylisoniazid (R08248, EC 2.3.1.5). Catalysed by arylamine N-acetyltransferase: J112_19200.
  Acetylhydrazine => N,N'-Diacetylhydrazine. Acetyl-CoA + Acetylhydrazine <=> CoA + N,N'-Diacetylhydrazine (R08250, EC 2.3.1.5). Catalysed by arylamine N-acetyltransferase: J112_19200.
  Hydrazine => Acetylhydrazine. Acetyl-CoA + Hydrazine <=> CoA + Acetylhydrazine (R11902, EC 2.3.1.5). Catalysed by arylamine N-acetyltransferase: J112_19200.
  Isoniazid (JP19/USP/INN) => Isonicotinoyl radical. Isoniazid + Hydrogen peroxide <=> Isonicotinoyl radical + Diimine + 2 H2O (R11906, EC 1.11.1.21). Catalysed by catalase-peroxidase: J112_10170.
